Gut microbiome atlas model msp_0671: genome-scale metabolic model of Turicibacter sanguinis 1 (metagenomic species pangenome msp_0671)
An automatically built model of a metagenomic species pangenome from the Human Gut Microbiome Atlas. It has no gene rules.

The model has 1612 reactions, 1610 metabolites and 0 genes. Metabolites by compartment: cytosol 1456, boundary 153, extracellularC 1.
The model file names no subsystems; reactions are grouped by the subsystem or pathway that their identifiers have in BiGG, VMH, KEGG or MetaCyc, so a group may be only a fragment of its pathway.

Subsystems (reactions, genes):
- Reactions with no subsystem: 448, 0
- Transport: 164, 0
- Exchange and demand reactions: 143, 0
- Purine metabolism: 72, 0
- Pyrimidine metabolism: 49, 0
- Fatty acid biosynthesis: 32, 0
- Porphyrin and chlorophyll metabolism: 31, 0
- Cysteine and methionine metabolism: 24, 0
- Galactose metabolism: 23, 0
- Glycolysis / Gluconeogenesis: 22, 0
- Arginine and proline metabolism: 21, 0
- Starch and sucrose metabolism: 20, 0
- Metabolism of xenobiotics by cytochrome P450: 19, 0
- Amino sugar and nucleotide sugar metabolism: 18, 0
- Aminoacyl-tRNA biosynthesis: 18, 0
- Alanine, aspartate and glutamate metabolism: 17, 0
- Terpenoid backbone biosynthesis: 17, 0
- Nicotinate and nicotinamide metabolism: 16, 0
- Pentose and glucuronate interconversions: 16, 0
- Glycine, serine and threonine metabolism: 15, 0
- Folate biosynthesis: 15, 0
- Glycerolipid metabolism: 15, 0
- One carbon pool by folate: 14, 0
- Lysine biosynthesis: 13, 0
- Pentose phosphate pathway: 13, 0
- Drug metabolism - other enzymes: 11, 0
- Pantothenate and CoA biosynthesis: 10, 0
- Pyruvate metabolism: 10, 0
- Phenylalanine metabolism: 10, 0
- Thiamine metabolism: 10, 0
- Riboflavin metabolism: 9, 0
- Citrate cycle (TCA cycle): 9, 0
- Phenylalanine, tyrosine and tryptophan biosynthesis: 9, 0
- Ubiquinone and other terpenoid-quinone biosynthesis: 9, 0
- Glycerophospholipid metabolism: 9, 0
- Butanoate metabolism: 9, 0
- Peptidoglycan biosynthesis: 9, 0
- Chloroalkane and chloroalkene degradation: 9, 0
- Propanoate metabolism: 8, 0
- Valine, leucine and isoleucine degradation: 8, 0
- Nitrogen metabolism: 7, 0
- Glutathione metabolism: 7, 0
- Streptomycin biosynthesis: 7, 0
- Methane metabolism: 7, 0
- Tryptophan metabolism: 7, 0
- Benzoate degradation: 7, 0
- Steroid hormone biosynthesis: 7, 0
- Vitamin B6 metabolism: 6, 0
- Fatty acid elongation: 6, 0
- Valine, leucine and isoleucine biosynthesis: 6, 0
- alpha-Linolenic acid metabolism: 6, 0
- Glyoxylate and dicarboxylate metabolism: 5, 0
- Fructose and mannose metabolism: 5, 0
- Histidine metabolism: 5, 0
- Cyanoamino acid metabolism: 5, 0
- beta-Alanine metabolism: 4, 0
- Aminobenzoate degradation: 4, 0
- Sphingolipid metabolism: 4, 0
- Primary bile acid biosynthesis: 4, 0
- Chlorocyclohexane and chlorobenzene degradation: 4, 0
- D-Glutamine and D-glutamate metabolism: 3, 0
- Lysine degradation: 3, 0
- Sulfur metabolism: 3, 0
- Inositol phosphate metabolism: 3, 0
- Phenylpropanoid biosynthesis: 3, 0
- Ascorbate and aldarate metabolism: 3, 0
- Nitrotoluene degradation: 3, 0
- Taurine and hypotaurine metabolism: 2, 0
- D-Alanine metabolism: 2, 0
- Biotin metabolism: 2, 0
- L-idonate degradation: 2, 0
- Tyrosine metabolism: 2, 0
- enterobacterial common antigen biosynthesis: 2, 0
- Lipopolysaccharide biosynthesis: 2, 0
- Selenocompound metabolism: 2, 0
- Styrene degradation: 2, 0
- Limonene and pinene degradation: 2, 0
- Naphthalene degradation: 2, 0
- Arachidonic acid metabolism: 2, 0
- adenosylcobalamin biosynthesis II (aerobic): 2, 0
- glycine betaine biosynthesis IV (from glycine): 2, 0
- tetrahydropteridine recycling: 2, 0
- Fatty Acid Degradation: 2, 0
- Ether lipid metabolism: 2, 0
- Geraniol degradation: 2, 0
- superpathway of fatty acid biosynthesis II (plant): 2, 0
- Drug metabolism - cytochrome P450: 2, 0
- (aminomethyl)phosphonate degradation: 1, 0
- superoxide radicals degradation: 1, 0
- superpathway of chorismate metabolism: 1, 0
- S-methyl-5-thio-alpha-D-ribose 1-phosphate degradation II: 1, 0
- glycerol degradation V: 1, 0
- choline-O-sulfate degradation: 1, 0
- Carbon fixation in photosynthetic organisms: 1, 0
- Synthesis and degradation of ketone bodies: 1, 0
- Biosynthesis of siderophore group nonribosomal peptides: 1, 0
- succinoglycan biosynthesis: 1, 0
- sedoheptulose bisphosphate bypass: 1, 0
- L-lysine biosynthesis I: 1, 0
- Penicillin and cephalosporin biosynthesis: 1, 0
- methylglyoxal degradation VI: 1, 0
- superpathway of seleno-compound metabolism: 1, 0
- Caprolactam degradation: 1, 0
- lactose degradation II: 1, 0
- Ethylbenzene degradation: 1, 0
- poly(ribitol phosphate) wall teichoic acid biosynthesis I (B. subtilis): 1, 0
- Toluene degradation: 1, 0
- acetyl-CoA fermentation to butanoate II: 1, 0
- Butirosin and neomycin biosynthesis: 1, 0
- Xylene degradation: 1, 0
- Biosynthesis of ansamycins: 1, 0
- Bisphenol degradation: 1, 0
- hydrogen oxidation II (aerobic, NAD): 1, 0
- N-Glycan biosynthesis: 1, 0
- S-adenosyl-L-methionine cycle I: 1, 0
- Glycosphingolipid biosynthesis - ganglio series: 1, 0
- hydrogen oxidation III (anaerobic, NADP): 1, 0
- UREA CYCLE: 1, 0
- vancomycin resistance I: 1, 0
- Carotenoid biosynthesis: 1, 0
- Biosynthesis of unsaturated fatty acids: 1, 0
- superpathway of cytosolic glycolysis (plants), pyruvate dehydrogenase and TCA cycle: 1, 0
- superpathway of methylglyoxal degradation: 1, 0
- spermine and spermidine degradation I: 1, 0
- superpathway of phospholipid biosynthesis I (bacteria): 1, 0
- Fluorobenzoate degradation: 1, 0
- Phosphonate and phosphinate metabolism: 1, 0
- sulfide oxidation III (persulfide dioxygenase): 1, 0
- ketogluconate metabolism: 1, 0
- ATP biosynthesis: 1, 0
- L-leucine degradation I: 1, 0

Biomass reaction Biomass_Bacteria: 54.613 H2O + 59.98 ATP + 0.001787 NAD + 4.5e-05 NADH + 0.000335 NADPH + 0.000112 NADP + 0.000168 CoA + 0.01128 NH3 + 0.000223 FAD + 0.000223 Pyridoxal phosphate + 0.000223 S-Adenosyl-L-methionine + 0.000279 Acetyl-CoA + 0.2557 L-Glutamate + 0.000223 Heme + 0.003008 Mn2+ + 0.5953 Glycine + 0.003008 Zn2+ + 0.4991 L-Alanine + 0.2091 GTP + 0.3334 L-Lysine + 0.2342 L-Aspartate + 0.000223 GSH + 0.00376 Sulfate + 0.2874 L-Arginine + 0.1298 CTP + 0.2557 L-Glutamine + 0.2097 L-Serine + 0.000223 TPP + 0.003008 Cu2+ + 0.1493 L-Methionine + 0.1401 UTP + 0.004512 Ca2+ + 0.05523 L-Tryptophan + 0.18 L-Phenylalanine + 0.134 L-Tyrosine + 3.1e-05 Malonyl-CoA + 9.8e-05 Succinyl-CoA + 0.08899 L-Cysteine + 0.000223 Tetrahydrofolate + 0.004512 Cl- + 0.4378 L-Leucine + 0.02481 dATP + 0.03327 Putrescine + 0.0921 L-Histidine + 0.000223 5-10-Methylenetetrahydrofolate + 0.2148 L-Proline + 0.2342 L-Asparagine + 0.003008 Co2+ + 0.4119 L-Valine + 0.2465 L-Threonine + 0.000223 10-Formyltetrahydrofolate + 0.000223 Chorismate + 0.000223 Riboflavin + 0.02561 dGTP + 0.007519 Mg + 0.006744 Spermidine + 0.2823 L-Isoleucine + 0.000223 5-Methyltetrahydrofolate + 0.02561 dCTP + 0.02481 TTP + 0.000223 Siroheme + 5.5e-05 Bactoprenyl diphosphate + 0.006767 Fe2+ + 0.006767 fe3 + 0.001345 two linked disacharide tripeptide murein units (uncrosslinked, middle of chain) + 0.000605 two disacharide linked murein units, tripeptide crosslinked tetrapeptide (A2pm->D-ala) (middle of chain) + 0.005381 two linked disacharide tetrapeptide murein units (uncrosslinked, middle of chain) + 0.005448 two disacharide linked murein units, tetrapeptide corsslinked tetrapeptide (A2pm->D-ala) (middle of chain) + 0.000673 three disacharide linked murein units (tetrapeptide crosslinked tetrapeptide (A2pm->D-ala) & tetrapeptide corsslinked tetrapeptide (A2pm->D-ala)) (middle of chain) => 59.81 ADP + 58.8062 Phosphate + 0.7498 PPi + 59.81 H+ + Biomass